ecModel_batch (SysBioChalmers/EnzymeConstrained_humanModels): Fatty acid oxidation (part 9 of 9)
Organism: Homo sapiens
1451 reactions and 73 genes.

reaction | equation | compartment | EC | gene rule | PMID
Fatty-Acid- Coenzyme A Ligase (reversible) (No1) | AMP [cytosol] + phytanoyl-CoA [cytosol] + PPi [cytosol] + 0.00023148 prot_O14975 [extracellular] -> ATP [cytosol] + CoA [cytosol] + Phytanate [cytosol] | several | - | SLC27A2 | -
Beta Oxidation of Fatty Acid (arm) | 5 CoA + 3 FAD + 5 H2O + linoleoyl-CoA + 5 NAD+ -> pmet_FAOXC182806m | mitochondria | - | ACADM or ACADS | -
Beta Oxidation of Fatty Acid (No1) | 1.4468e-05 prot_P11310 [extracellular] + pmet_FAOXC182806m [mitochondria] -> 5 acetyl-CoA [mitochondria] + 3 FADH2 [mitochondria] + 5 H+ [mitochondria] + 5 NADH [mitochondria] + octanoyl-CoA [mitochondria] | several | - | ACADM | -
Beta Oxidation of Fatty Acid (No2) | 6.825e-06 prot_P16219 [extracellular] + pmet_FAOXC182806m [mitochondria] -> 5 acetyl-CoA [mitochondria] + 3 FADH2 [mitochondria] + 5 H+ [mitochondria] + 5 NADH [mitochondria] + octanoyl-CoA [mitochondria] | several | - | ACADS | -
Malonyl Coenzyme A-Acp Transacylase, Mitochondrial (No1) | malonyl-CoA [mitochondria] + [ACP] [mitochondria] + 2.7778e-06 prot_Q8IVS2 [extracellular] -> CoA [mitochondria] + malonyl-[ACP] [mitochondria] | several | - | MCAT | -
Malonyl Coenzyme A-Acp Transacylase, Mitochondrial (reversible) (No1) | CoA [mitochondria] + malonyl-[ACP] [mitochondria] + 0.00023148 prot_Q8IVS2 [extracellular] -> malonyl-CoA [mitochondria] + [ACP] [mitochondria] | several | - | MCAT | -
Peroxisomal Acyl Coenzyme A Thioesterase (No1) | H2O [peroxisome] + phytanoyl-CoA [peroxisome] + 8.4175e-07 prot_P49753 [extracellular] -> CoA [peroxisome] + H+ [peroxisome] + Phytanate [peroxisome] | several | - | ACOT2 | -
Fatty Acid Activation (C16Br), Peroxisomal (No1) | ATP [peroxisome] + CoA [peroxisome] + Phytanate [peroxisome] + 0.0095785 prot_O14975 [extracellular] -> AMP [peroxisome] + phytanoyl-CoA [peroxisome] + PPi [peroxisome] | several | - | SLC27A2 | -
Long-Chain-Fatty-Acid- Coenzyme A Ligase (arm) | ATP + CoA + linoleate -> pmet_RE1514M | mitochondria | - | ACSL4 or ACSL3 or ACSL1 or ACSL6 or ACSL5 | -
Long-Chain-Fatty-Acid- Coenzyme A Ligase (No1) | 0.0095785 prot_O60488 [extracellular] + pmet_RE1514M [mitochondria] -> AMP [mitochondria] + linoleoyl-CoA [mitochondria] + PPi [mitochondria] | several | - | ACSL4 | -
Fatty Acid Beta Oxidation (C18:2->C16:2), Mitochondrial (No1) | CoA [mitochondria] + FAD [mitochondria] + H2O [mitochondria] + linoleoyl-CoA [mitochondria] + NAD+ [mitochondria] + 6.825e-06 prot_P49748 [extracellular] + 6.825e-06 prot_P40939 [extracellular] + 6.825e-06 prot_P55084 [extracellular] -> acetyl-CoA [mitochondria] + FADH2 [mitochondria] + H+ [mitochondria] + NADH [mitochondria] + 7,10-Hexadecadienoyl Coenzyme A [mitochondria] | several | - | ACADVL and HADHA and HADHB | -
Fatty Acid Beta Oxidation (C16:2->C14:2), Mitochondrial (No1) | CoA [mitochondria] + FAD [mitochondria] + H2O [mitochondria] + NAD+ [mitochondria] + 7,10-Hexadecadienoyl Coenzyme A [mitochondria] + 6.825e-06 prot_P49748 [extracellular] + 6.825e-06 prot_P40939 [extracellular] + 6.825e-06 prot_P55084 [extracellular] -> acetyl-CoA [mitochondria] + FADH2 [mitochondria] + H+ [mitochondria] + NADH [mitochondria] + 5,8-Tetradecadienoyl Coenzyme A [mitochondria] | several | - | ACADVL and HADHA and HADHB | -
Fatty Acid Beta Oxidation (C18:2->C18:2Oh), Mitochondrial (No1) | FAD [mitochondria] + H2O [mitochondria] + linoleoyl-CoA [mitochondria] + 2.3837e-06 prot_P49748 [extracellular] + 2.3837e-06 prot_P40939 [extracellular] -> FADH2 [mitochondria] + 3-Hydroxyoctadecadienoyl Coenzyme A [mitochondria] | several | - | ACADVL and HADHA | -
Long-Chain-Fatty-Acid- Coenzyme A Ligase (reversible) (arm) | AMP + linoleoyl-CoA + PPi -> pmet_RE1514M_REV | mitochondria | - | ACSL4 or ACSL3 or ACSL1 or ACSL6 or ACSL5 | -
Long-Chain-Fatty-Acid- Coenzyme A Ligase (reversible) (No1) | 0.00023148 prot_O60488 [extracellular] + pmet_RE1514M_REV [mitochondria] -> ATP [mitochondria] + CoA [mitochondria] + linoleate [mitochondria] | several | - | ACSL4 | -
Long-Chain-Fatty-Acid- Coenzyme A Ligase (reversible) (No2) | 0.00023148 prot_O95573 [extracellular] + pmet_RE1514M_REV [mitochondria] -> ATP [mitochondria] + CoA [mitochondria] + linoleate [mitochondria] | several | - | ACSL3 | -
Long-Chain-Fatty-Acid- Coenzyme A Ligase (reversible) (No3) | 0.00023148 prot_P33121 [extracellular] + pmet_RE1514M_REV [mitochondria] -> ATP [mitochondria] + CoA [mitochondria] + linoleate [mitochondria] | several | - | ACSL1 | -
Long-Chain-Fatty-Acid- Coenzyme A Ligase (reversible) (No4) | 0.00023148 prot_Q9UKU0 [extracellular] + pmet_RE1514M_REV [mitochondria] -> ATP [mitochondria] + CoA [mitochondria] + linoleate [mitochondria] | several | - | ACSL6 | -
Long-Chain-Fatty-Acid- Coenzyme A Ligase (reversible) (No5) | 0.00023148 prot_Q9ULC5 [extracellular] + pmet_RE1514M_REV [mitochondria] -> ATP [mitochondria] + CoA [mitochondria] + linoleate [mitochondria] | several | - | ACSL5 | -
Long-Chain-Fatty-Acid- Coenzyme A Ligase (No2) | 0.0095785 prot_O95573 [extracellular] + pmet_RE1514M [mitochondria] -> AMP [mitochondria] + linoleoyl-CoA [mitochondria] + PPi [mitochondria] | several | - | ACSL3 | -
Long-Chain-Fatty-Acid- Coenzyme A Ligase (No3) | 0.0095785 prot_P33121 [extracellular] + pmet_RE1514M [mitochondria] -> AMP [mitochondria] + linoleoyl-CoA [mitochondria] + PPi [mitochondria] | several | - | ACSL1 | -
Long-Chain-Fatty-Acid- Coenzyme A Ligase (No4) | 0.0095785 prot_Q9UKU0 [extracellular] + pmet_RE1514M [mitochondria] -> AMP [mitochondria] + linoleoyl-CoA [mitochondria] + PPi [mitochondria] | several | - | ACSL6 | -
Long-Chain-Fatty-Acid- Coenzyme A Ligase (No5) | 0.0095785 prot_Q9ULC5 [extracellular] + pmet_RE1514M [mitochondria] -> AMP [mitochondria] + linoleoyl-CoA [mitochondria] + PPi [mitochondria] | several | - | ACSL5 | -
Long-Chain-Fatty-Acid- Coenzyme A Ligase (arm) | ATP + CoA + linoleate -> pmet_RE1514X | peroxisome | - | ACSL4 or ACSL3 or SLC27A2 or ACSL1 or ACSL6 or ACSL5 | -
Long-Chain-Fatty-Acid- Coenzyme A Ligase (No1) | 0.0095785 prot_O60488 [extracellular] + pmet_RE1514X [peroxisome] -> AMP [peroxisome] + linoleoyl-CoA [peroxisome] + PPi [peroxisome] | several | - | ACSL4 | -
RE1516X (arm) | FAD + linoleoyl-CoA -> pmet_RE1516X | peroxisome | - | ACOX3 or ACOX1 | -
RE1516X (No1) | 12.8601 prot_O15254 [extracellular] + pmet_RE1516X [peroxisome] -> FADH2 [peroxisome] + trans,cis,cis-2,9,12-octadecatrienoyl-CoA [peroxisome] | several | - | ACOX3 | -
RE1516X (reversible) (arm) | FADH2 + trans,cis,cis-2,9,12-octadecatrienoyl-CoA -> pmet_RE1516X_REV | peroxisome | - | ACOX3 or ACOX1 | -
RE1516X (reversible) (No1) | 12.8601 prot_O15254 [extracellular] + pmet_RE1516X_REV [peroxisome] -> FAD [peroxisome] + linoleoyl-CoA [peroxisome] | several | - | ACOX3 | -
Long-Chain-Fatty-Acid- Coenzyme A Ligase (reversible) (arm) | AMP + linoleoyl-CoA + PPi -> pmet_RE1514X_REV | peroxisome | - | ACSL4 or ACSL3 or SLC27A2 or ACSL1 or ACSL6 or ACSL5 | -
Long-Chain-Fatty-Acid- Coenzyme A Ligase (reversible) (No1) | 0.00023148 prot_O60488 [extracellular] + pmet_RE1514X_REV [peroxisome] -> ATP [peroxisome] + CoA [peroxisome] + linoleate [peroxisome] | several | - | ACSL4 | -
Long-Chain-Fatty-Acid- Coenzyme A Ligase (reversible) (No2) | 0.00023148 prot_O95573 [extracellular] + pmet_RE1514X_REV [peroxisome] -> ATP [peroxisome] + CoA [peroxisome] + linoleate [peroxisome] | several | - | ACSL3 | -
Long-Chain-Fatty-Acid- Coenzyme A Ligase (reversible) (No3) | 0.00023148 prot_O14975 [extracellular] + pmet_RE1514X_REV [peroxisome] -> ATP [peroxisome] + CoA [peroxisome] + linoleate [peroxisome] | several | - | SLC27A2 | -
Long-Chain-Fatty-Acid- Coenzyme A Ligase (reversible) (No4) | 0.00023148 prot_P33121 [extracellular] + pmet_RE1514X_REV [peroxisome] -> ATP [peroxisome] + CoA [peroxisome] + linoleate [peroxisome] | several | - | ACSL1 | -
Long-Chain-Fatty-Acid- Coenzyme A Ligase (reversible) (No5) | 0.00023148 prot_Q9UKU0 [extracellular] + pmet_RE1514X_REV [peroxisome] -> ATP [peroxisome] + CoA [peroxisome] + linoleate [peroxisome] | several | - | ACSL6 | -
Long-Chain-Fatty-Acid- Coenzyme A Ligase (reversible) (No6) | 0.00023148 prot_Q9ULC5 [extracellular] + pmet_RE1514X_REV [peroxisome] -> ATP [peroxisome] + CoA [peroxisome] + linoleate [peroxisome] | several | - | ACSL5 | -
RE1516X (reversible) (No2) | 12.8601 prot_Q15067 [extracellular] + pmet_RE1516X_REV [peroxisome] -> FAD [peroxisome] + linoleoyl-CoA [peroxisome] | several | - | ACOX1 | -
RE1516X (No2) | 12.8601 prot_Q15067 [extracellular] + pmet_RE1516X [peroxisome] -> FADH2 [peroxisome] + trans,cis,cis-2,9,12-octadecatrienoyl-CoA [peroxisome] | several | - | ACOX1 | -
Long-Chain-Fatty-Acid- Coenzyme A Ligase (No2) | 0.0095785 prot_O95573 [extracellular] + pmet_RE1514X [peroxisome] -> AMP [peroxisome] + linoleoyl-CoA [peroxisome] + PPi [peroxisome] | several | - | ACSL3 | -
Long-Chain-Fatty-Acid- Coenzyme A Ligase (No3) | 0.0095785 prot_O14975 [extracellular] + pmet_RE1514X [peroxisome] -> AMP [peroxisome] + linoleoyl-CoA [peroxisome] + PPi [peroxisome] | several | - | SLC27A2 | -
Long-Chain-Fatty-Acid- Coenzyme A Ligase (No4) | 0.0095785 prot_P33121 [extracellular] + pmet_RE1514X [peroxisome] -> AMP [peroxisome] + linoleoyl-CoA [peroxisome] + PPi [peroxisome] | several | - | ACSL1 | -
Long-Chain-Fatty-Acid- Coenzyme A Ligase (No5) | 0.0095785 prot_Q9UKU0 [extracellular] + pmet_RE1514X [peroxisome] -> AMP [peroxisome] + linoleoyl-CoA [peroxisome] + PPi [peroxisome] | several | - | ACSL6 | -
Long-Chain-Fatty-Acid- Coenzyme A Ligase (No6) | 0.0095785 prot_Q9ULC5 [extracellular] + pmet_RE1514X [peroxisome] -> AMP [peroxisome] + linoleoyl-CoA [peroxisome] + PPi [peroxisome] | several | - | ACSL5 | -
RE1517X (arm) | cis,cis-palmito-7,10-dienoyl-CoA + FAD -> pmet_RE1517X | peroxisome | - | ACOX3 or ACOX1 | -
RE1517X (No1) | 12.8601 prot_O15254 [extracellular] + pmet_RE1517X [peroxisome] -> FADH2 [peroxisome] + trans,cis,cis-2,7,10-hexadecatrienoyl-CoA [peroxisome] | several | - | ACOX3 | -
RE1517X (reversible) (arm) | FADH2 + trans,cis,cis-2,7,10-hexadecatrienoyl-CoA -> pmet_RE1517X_REV | peroxisome | - | ACOX3 or ACOX1 | -
RE1517X (reversible) (No1) | 12.8601 prot_O15254 [extracellular] + pmet_RE1517X_REV [peroxisome] -> cis,cis-palmito-7,10-dienoyl-CoA [peroxisome] + FAD [peroxisome] | several | - | ACOX3 | -
RE1517X (reversible) (No2) | 12.8601 prot_Q15067 [extracellular] + pmet_RE1517X_REV [peroxisome] -> cis,cis-palmito-7,10-dienoyl-CoA [peroxisome] + FAD [peroxisome] | several | - | ACOX1 | -
RE1517X (No2) | 12.8601 prot_Q15067 [extracellular] + pmet_RE1517X [peroxisome] -> FADH2 [peroxisome] + trans,cis,cis-2,7,10-hexadecatrienoyl-CoA [peroxisome] | several | - | ACOX1 | -
RE1518X (arm) | cis,cis-myristo-5,8-dienoyl-CoA + FAD -> pmet_RE1518X | peroxisome | - | ACOX3 or ACOX1 | -
RE1518X (No1) | 12.8601 prot_O15254 [extracellular] + pmet_RE1518X [peroxisome] -> FADH2 [peroxisome] + trans-2-cis,cis-5,8-tetradecatrienoyl-CoA [peroxisome] | several | - | ACOX3 | -
RE1518X (reversible) (arm) | FADH2 + trans-2-cis,cis-5,8-tetradecatrienoyl-CoA -> pmet_RE1518X_REV | peroxisome | - | ACOX3 or ACOX1 | -
RE1518X (reversible) (No1) | 12.8601 prot_O15254 [extracellular] + pmet_RE1518X_REV [peroxisome] -> cis,cis-myristo-5,8-dienoyl-CoA [peroxisome] + FAD [peroxisome] | several | - | ACOX3 | -
RE1518X (reversible) (No2) | 12.8601 prot_Q15067 [extracellular] + pmet_RE1518X_REV [peroxisome] -> cis,cis-myristo-5,8-dienoyl-CoA [peroxisome] + FAD [peroxisome] | several | - | ACOX1 | -
RE1518X (No2) | 12.8601 prot_Q15067 [extracellular] + pmet_RE1518X [peroxisome] -> FADH2 [peroxisome] + trans-2-cis,cis-5,8-tetradecatrienoyl-CoA [peroxisome] | several | - | ACOX1 | -
3-Hydroxyacyl Coenzyme A Dehydrogenase (arm) | NAD+ + 3(S)-3-Hydroxydodecen-(5Z)-Oyl Coenzyme A -> pmet_RE2910M | mitochondria | - | HSD17B10 or HADHA or EHHADH or HSD17B4 or HADHB or HADH | -
3-Hydroxyacyl Coenzyme A Dehydrogenase (No1) | 1.5288e-07 prot_Q99714 [extracellular] + pmet_RE2910M [mitochondria] -> H+ [mitochondria] + NADH [mitochondria] + 3-Oxolaur-Cis-5-Enoyl Coenzyme A [mitochondria] | several | - | HSD17B10 | -
3-Hydroxyacyl Coenzyme A Dehydrogenase (reversible) (arm) | H+ + NADH + 3-Oxolaur-Cis-5-Enoyl Coenzyme A -> pmet_RE2910M_REV | mitochondria | - | HSD17B10 or HADHA or EHHADH or HSD17B4 or HADHB or HADH | -
3-Hydroxyacyl Coenzyme A Dehydrogenase (reversible) (No1) | 5.4466e-07 prot_Q99714 [extracellular] + pmet_RE2910M_REV [mitochondria] -> NAD+ [mitochondria] + 3(S)-3-Hydroxydodecen-(5Z)-Oyl Coenzyme A [mitochondria] | several | - | HSD17B10 | -
Enoyl Coenzyme A Hydratase (reversible) (arm) | 3(S)-3-Hydroxydodecen-(5Z)-Oyl Coenzyme A -> pmet_RE2921M_REV | mitochondria | - | HADHA or EHHADH or ECHS1 or HADHB | -
Enoyl Coenzyme A Hydratase (reversible) (No1) | 2.3837e-06 prot_P40939 [extracellular] + pmet_RE2921M_REV [mitochondria] -> H2O [mitochondria] + Trans,Cis-Dodeca-2,5-Dienoyl Coenzyme A [mitochondria] | several | - | HADHA | -
RE2915M (arm) | FADH2 + Trans,Cis-Dodeca-2,5-Dienoyl Coenzyme A -> pmet_RE2915M | mitochondria | - | ACADL or ACADM or ACOX1 or ACADSB | -
RE2915M (No1) | 0.00012346 prot_P28330 [extracellular] + pmet_RE2915M [mitochondria] -> (5Z)-dodecenoyl-CoA [mitochondria] + FAD [mitochondria] | several | - | ACADL | -
RE2915M (reversible) (arm) | (5Z)-dodecenoyl-CoA + FAD -> pmet_RE2915M_REV | mitochondria | - | ACADL or ACADM or ACOX1 or ACADSB | -
RE2915M (reversible) (No1) | 0.00012346 prot_P28330 [extracellular] + pmet_RE2915M_REV [mitochondria] -> FADH2 [mitochondria] + Trans,Cis-Dodeca-2,5-Dienoyl Coenzyme A [mitochondria] | several | - | ACADL | -
Enoyl Coenzyme A Hydratase (arm) | H2O + Trans,Cis-Dodeca-2,5-Dienoyl Coenzyme A -> pmet_RE2921M | mitochondria | - | HADHA or EHHADH or ECHS1 or HADHB | -
Enoyl Coenzyme A Hydratase (No1) | 2.3837e-06 prot_P40939 [extracellular] + pmet_RE2921M [mitochondria] -> 3(S)-3-Hydroxydodecen-(5Z)-Oyl Coenzyme A [mitochondria] | several | - | HADHA | -
Enoyl Coenzyme A Hydratase (No2) | 1.5288e-07 prot_Q08426 [extracellular] + pmet_RE2921M [mitochondria] -> 3(S)-3-Hydroxydodecen-(5Z)-Oyl Coenzyme A [mitochondria] | several | - | EHHADH | -
Enoyl Coenzyme A Hydratase (No3) | 4.9017e-08 prot_P30084 [extracellular] + pmet_RE2921M [mitochondria] -> 3(S)-3-Hydroxydodecen-(5Z)-Oyl Coenzyme A [mitochondria] | several | - | ECHS1 | -
Enoyl Coenzyme A Hydratase (No4) | 1.8769e-05 prot_P55084 [extracellular] + pmet_RE2921M [mitochondria] -> 3(S)-3-Hydroxydodecen-(5Z)-Oyl Coenzyme A [mitochondria] | several | - | HADHB | -
RE2915M (reversible) (No2) | 1.4468e-05 prot_P11310 [extracellular] + pmet_RE2915M_REV [mitochondria] -> FADH2 [mitochondria] + Trans,Cis-Dodeca-2,5-Dienoyl Coenzyme A [mitochondria] | several | - | ACADM | -
RE2915M (reversible) (No3) | 12.8601 prot_Q15067 [extracellular] + pmet_RE2915M_REV [mitochondria] -> FADH2 [mitochondria] + Trans,Cis-Dodeca-2,5-Dienoyl Coenzyme A [mitochondria] | several | - | ACOX1 | -
RE2915M (reversible) (No4) | 6.825e-06 prot_P45954 [extracellular] + pmet_RE2915M_REV [mitochondria] -> FADH2 [mitochondria] + Trans,Cis-Dodeca-2,5-Dienoyl Coenzyme A [mitochondria] | several | - | ACADSB | -
RE2915M (No2) | 1.4468e-05 prot_P11310 [extracellular] + pmet_RE2915M [mitochondria] -> (5Z)-dodecenoyl-CoA [mitochondria] + FAD [mitochondria] | several | - | ACADM | -
RE2915M (No3) | 12.8601 prot_Q15067 [extracellular] + pmet_RE2915M [mitochondria] -> (5Z)-dodecenoyl-CoA [mitochondria] + FAD [mitochondria] | several | - | ACOX1 | -
RE2915M (No4) | 6.825e-06 prot_P45954 [extracellular] + pmet_RE2915M [mitochondria] -> (5Z)-dodecenoyl-CoA [mitochondria] + FAD [mitochondria] | several | - | ACADSB | -
Enoyl Coenzyme A Hydratase (reversible) (No2) | 1.5288e-07 prot_Q08426 [extracellular] + pmet_RE2921M_REV [mitochondria] -> H2O [mitochondria] + Trans,Cis-Dodeca-2,5-Dienoyl Coenzyme A [mitochondria] | several | - | EHHADH | -
Enoyl Coenzyme A Hydratase (reversible) (No3) | 4.9017e-08 prot_P30084 [extracellular] + pmet_RE2921M_REV [mitochondria] -> H2O [mitochondria] + Trans,Cis-Dodeca-2,5-Dienoyl Coenzyme A [mitochondria] | several | - | ECHS1 | -
Enoyl Coenzyme A Hydratase (reversible) (No4) | 1.8769e-05 prot_P55084 [extracellular] + pmet_RE2921M_REV [mitochondria] -> H2O [mitochondria] + Trans,Cis-Dodeca-2,5-Dienoyl Coenzyme A [mitochondria] | several | - | HADHB | -
3-Hydroxyacyl Coenzyme A Dehydrogenase (reversible) (No2) | 2.3837e-06 prot_P40939 [extracellular] + pmet_RE2910M_REV [mitochondria] -> NAD+ [mitochondria] + 3(S)-3-Hydroxydodecen-(5Z)-Oyl Coenzyme A [mitochondria] | several | - | HADHA | -
3-Hydroxyacyl Coenzyme A Dehydrogenase (reversible) (No3) | 5.4466e-07 prot_Q08426 [extracellular] + pmet_RE2910M_REV [mitochondria] -> NAD+ [mitochondria] + 3(S)-3-Hydroxydodecen-(5Z)-Oyl Coenzyme A [mitochondria] | several | - | EHHADH | -
3-Hydroxyacyl Coenzyme A Dehydrogenase (reversible) (No4) | 1.4172e-06 prot_P51659 [extracellular] + pmet_RE2910M_REV [mitochondria] -> NAD+ [mitochondria] + 3(S)-3-Hydroxydodecen-(5Z)-Oyl Coenzyme A [mitochondria] | several | - | HSD17B4 | -
3-Hydroxyacyl Coenzyme A Dehydrogenase (reversible) (No5) | 1.8769e-05 prot_P55084 [extracellular] + pmet_RE2910M_REV [mitochondria] -> NAD+ [mitochondria] + 3(S)-3-Hydroxydodecen-(5Z)-Oyl Coenzyme A [mitochondria] | several | - | HADHB | -
3-Hydroxyacyl Coenzyme A Dehydrogenase (reversible) (No6) | 5.4466e-07 prot_Q16836 [extracellular] + pmet_RE2910M_REV [mitochondria] -> NAD+ [mitochondria] + 3(S)-3-Hydroxydodecen-(5Z)-Oyl Coenzyme A [mitochondria] | several | - | HADH | -
3-Hydroxyacyl Coenzyme A Dehydrogenase (No2) | 2.3837e-06 prot_P40939 [extracellular] + pmet_RE2910M [mitochondria] -> H+ [mitochondria] + NADH [mitochondria] + 3-Oxolaur-Cis-5-Enoyl Coenzyme A [mitochondria] | several | - | HADHA | -
3-Hydroxyacyl Coenzyme A Dehydrogenase (No3) | 1.5288e-07 prot_Q08426 [extracellular] + pmet_RE2910M [mitochondria] -> H+ [mitochondria] + NADH [mitochondria] + 3-Oxolaur-Cis-5-Enoyl Coenzyme A [mitochondria] | several | - | EHHADH | -
3-Hydroxyacyl Coenzyme A Dehydrogenase (No4) | 1.4172e-06 prot_P51659 [extracellular] + pmet_RE2910M [mitochondria] -> H+ [mitochondria] + NADH [mitochondria] + 3-Oxolaur-Cis-5-Enoyl Coenzyme A [mitochondria] | several | - | HSD17B4 | -
3-Hydroxyacyl Coenzyme A Dehydrogenase (No5) | 1.8769e-05 prot_P55084 [extracellular] + pmet_RE2910M [mitochondria] -> H+ [mitochondria] + NADH [mitochondria] + 3-Oxolaur-Cis-5-Enoyl Coenzyme A [mitochondria] | several | - | HADHB | -
3-Hydroxyacyl Coenzyme A Dehydrogenase (No6) | 1.5288e-07 prot_Q16836 [extracellular] + pmet_RE2910M [mitochondria] -> H+ [mitochondria] + NADH [mitochondria] + 3-Oxolaur-Cis-5-Enoyl Coenzyme A [mitochondria] | several | - | HADH | -
3-Hydroxyacyl Coenzyme A Dehydrogenase (arm) | NAD+ + 3(S)-3-Hydroxydodecen-(5Z)-Oyl Coenzyme A -> pmet_RE2910X | peroxisome | - | EHHADH or HSD17B4 | -
3-Hydroxyacyl Coenzyme A Dehydrogenase (No1) | 1.5288e-07 prot_Q08426 [extracellular] + pmet_RE2910X [peroxisome] -> H+ [peroxisome] + NADH [peroxisome] + 3-Oxolaur-Cis-5-Enoyl Coenzyme A [peroxisome] | several | - | EHHADH | -
3-Hydroxyacyl Coenzyme A Dehydrogenase (reversible) (arm) | H+ + NADH + 3-Oxolaur-Cis-5-Enoyl Coenzyme A -> pmet_RE2910X_REV | peroxisome | - | EHHADH or HSD17B4 | -
3-Hydroxyacyl Coenzyme A Dehydrogenase (reversible) (No1) | 5.4466e-07 prot_Q08426 [extracellular] + pmet_RE2910X_REV [peroxisome] -> NAD+ [peroxisome] + 3(S)-3-Hydroxydodecen-(5Z)-Oyl Coenzyme A [peroxisome] | several | - | EHHADH | -
Enoyl Coenzyme A Hydratase (reversible) (No1) | 3(S)-3-Hydroxydodecen-(5Z)-Oyl Coenzyme A [peroxisome] + 1.5288e-07 prot_Q08426 [extracellular] -> H2O [peroxisome] + Trans,Cis-Dodeca-2,5-Dienoyl Coenzyme A [peroxisome] | several | - | EHHADH | -
RE2915X (arm) | FADH2 + Trans,Cis-Dodeca-2,5-Dienoyl Coenzyme A -> pmet_RE2915X | peroxisome | - | ACOX3 or ACOX1 | -
RE2915X (No1) | 12.8601 prot_O15254 [extracellular] + pmet_RE2915X [peroxisome] -> (5Z)-dodecenoyl-CoA [peroxisome] + FAD [peroxisome] | several | - | ACOX3 | -
RE2915X (reversible) (arm) | (5Z)-dodecenoyl-CoA + FAD -> pmet_RE2915X_REV | peroxisome | - | ACOX3 or ACOX1 | -
RE2915X (reversible) (No1) | 12.8601 prot_O15254 [extracellular] + pmet_RE2915X_REV [peroxisome] -> FADH2 [peroxisome] + Trans,Cis-Dodeca-2,5-Dienoyl Coenzyme A [peroxisome] | several | - | ACOX3 | -
Enoyl Coenzyme A Hydratase (No1) | H2O [peroxisome] + Trans,Cis-Dodeca-2,5-Dienoyl Coenzyme A [peroxisome] + 1.5288e-07 prot_Q08426 [extracellular] -> 3(S)-3-Hydroxydodecen-(5Z)-Oyl Coenzyme A [peroxisome] | several | - | EHHADH | -
RE2915X (reversible) (No2) | 12.8601 prot_Q15067 [extracellular] + pmet_RE2915X_REV [peroxisome] -> FADH2 [peroxisome] + Trans,Cis-Dodeca-2,5-Dienoyl Coenzyme A [peroxisome] | several | - | ACOX1 | -
RE2915X (No2) | 12.8601 prot_Q15067 [extracellular] + pmet_RE2915X [peroxisome] -> (5Z)-dodecenoyl-CoA [peroxisome] + FAD [peroxisome] | several | - | ACOX1 | -
3-Hydroxyacyl Coenzyme A Dehydrogenase (reversible) (No2) | 1.4172e-06 prot_P51659 [extracellular] + pmet_RE2910X_REV [peroxisome] -> NAD+ [peroxisome] + 3(S)-3-Hydroxydodecen-(5Z)-Oyl Coenzyme A [peroxisome] | several | - | HSD17B4 | -
3-Hydroxyacyl Coenzyme A Dehydrogenase (No2) | 1.4172e-06 prot_P51659 [extracellular] + pmet_RE2910X [peroxisome] -> H+ [peroxisome] + NADH [peroxisome] + 3-Oxolaur-Cis-5-Enoyl Coenzyme A [peroxisome] | several | - | HSD17B4 | -
RE2914X (arm) | (7Z)-tetradecenoyl-CoA + FAD -> pmet_RE2914X | peroxisome | - | ACOX3 or ACOX1 | -
RE2914X (No1) | 12.8601 prot_O15254 [extracellular] + pmet_RE2914X [peroxisome] -> FADH2 [peroxisome] + trans,cis-myristo-2,7-dienoyl-CoA [peroxisome] | several | - | ACOX3 | -
RE2914X (reversible) (arm) | FADH2 + trans,cis-myristo-2,7-dienoyl-CoA -> pmet_RE2914X_REV | peroxisome | - | ACOX3 or ACOX1 | -
RE2914X (reversible) (No1) | 12.8601 prot_O15254 [extracellular] + pmet_RE2914X_REV [peroxisome] -> (7Z)-tetradecenoyl-CoA [peroxisome] + FAD [peroxisome] | several | - | ACOX3 | -
RE2914X (reversible) (No2) | 12.8601 prot_Q15067 [extracellular] + pmet_RE2914X_REV [peroxisome] -> (7Z)-tetradecenoyl-CoA [peroxisome] + FAD [peroxisome] | several | - | ACOX1 | -
RE2914X (No2) | 12.8601 prot_Q15067 [extracellular] + pmet_RE2914X [peroxisome] -> FADH2 [peroxisome] + trans,cis-myristo-2,7-dienoyl-CoA [peroxisome] | several | - | ACOX1 | -
Phytanoyl Coenzyme A Dioxygenase (No1) | AKG [peroxisome] + O2 [peroxisome] + 3(S)-Phytanoyl Coenzyme A [peroxisome] + 9.8666 prot_O14832 [extracellular] -> CO2 [peroxisome] + succinate [peroxisome] + 3(S)-2-Hydroxyphytanoyl Coenzyme A [peroxisome] | several | - | PHYH | -
Phytanate- Coenzyme A Ligase (No1) | ATP [peroxisome] + CoA [peroxisome] + phytanic acid [peroxisome] + 0.0095785 prot_O14975 [extracellular] -> AMP [peroxisome] + PPi [peroxisome] + 3(S)-Phytanoyl Coenzyme A [peroxisome] | several | - | SLC27A2 | -
Phytanate- Coenzyme A Ligase (reversible) (No1) | AMP [peroxisome] + PPi [peroxisome] + 3(S)-Phytanoyl Coenzyme A [peroxisome] + 0.00023148 prot_O14975 [extracellular] -> ATP [peroxisome] + CoA [peroxisome] + phytanic acid [peroxisome] | several | - | SLC27A2 | -
RE3104R (No1) | H+ [endoplasmic reticulum] + NADPH [endoplasmic reticulum] + trans-2-cis,cis,cis-8,11,14-eicosatetraenoyl-CoA [endoplasmic reticulum] + 3.8052e-06 prot_Q9BW60 [extracellular] -> dihomo-gamma-linolenoyl-CoA [endoplasmic reticulum] + NADP+ [endoplasmic reticulum] | several | - | ELOVL1 | -
RE3165R (arm) | dihomo-gamma-linolenoyl-CoA + H+ + malonyl-CoA -> pmet_RE3165R | endoplasmic reticulum | - | ELOVL5 or ELOVL1 or ELOVL6 or ELOVL2 | -
RE3165R (No1) | 0.00010288 prot_Q9NYP7 [extracellular] + pmet_RE3165R [endoplasmic reticulum] -> CO2 [endoplasmic reticulum] + CoA [endoplasmic reticulum] + 3-oxo-docosa-cis,cis,cis-10,13,16-trienoyl-CoA [endoplasmic reticulum] | several | - | ELOVL5 | -
RE3166R (No1) | H+ [endoplasmic reticulum] + NADPH [endoplasmic reticulum] + 3-oxo-docosa-cis,cis,cis-10,13,16-trienoyl-CoA [endoplasmic reticulum] + 3.8052e-06 prot_Q9BW60 [extracellular] -> NADP+ [endoplasmic reticulum] + 3(S)-hydroxy-10,13,16-all-cis-docosatrienoyl-CoA [endoplasmic reticulum] | several | - | ELOVL1 | -
RE3167R (No1) | 3(S)-hydroxy-10,13,16-all-cis-docosatrienoyl-CoA [endoplasmic reticulum] + 1.4172e-07 prot_Q9BW60 [extracellular] -> H2O [endoplasmic reticulum] + trans,cis,cis,cis-2,10,13,16-docosatetraenoyl-CoA [endoplasmic reticulum] | several | - | ELOVL1 | -
RE3168R (No1) | H+ [endoplasmic reticulum] + NADPH [endoplasmic reticulum] + trans,cis,cis,cis-2,10,13,16-docosatetraenoyl-CoA [endoplasmic reticulum] + 3.8052e-06 prot_Q9BW60 [extracellular] -> 10,13,16-docosatrienoyl-CoA [endoplasmic reticulum] + NADP+ [endoplasmic reticulum] | several | - | ELOVL1 | -
RE3168R (reversible) (No1) | 10,13,16-docosatrienoyl-CoA [endoplasmic reticulum] + NADP+ [endoplasmic reticulum] + 1.4172e-07 prot_Q9BW60 [extracellular] -> H+ [endoplasmic reticulum] + NADPH [endoplasmic reticulum] + trans,cis,cis,cis-2,10,13,16-docosatetraenoyl-CoA [endoplasmic reticulum] | several | - | ELOVL1 | -
RE3167R (reversible) (No1) | H2O [endoplasmic reticulum] + trans,cis,cis,cis-2,10,13,16-docosatetraenoyl-CoA [endoplasmic reticulum] + 1.4172e-07 prot_Q9BW60 [extracellular] -> 3(S)-hydroxy-10,13,16-all-cis-docosatrienoyl-CoA [endoplasmic reticulum] | several | - | ELOVL1 | -
RE3166R (reversible) (No1) | NADP+ [endoplasmic reticulum] + 3(S)-hydroxy-10,13,16-all-cis-docosatrienoyl-CoA [endoplasmic reticulum] + 1.4172e-07 prot_Q9BW60 [extracellular] -> H+ [endoplasmic reticulum] + NADPH [endoplasmic reticulum] + 3-oxo-docosa-cis,cis,cis-10,13,16-trienoyl-CoA [endoplasmic reticulum] | several | - | ELOVL1 | -
RE3165R (No2) | 0.00010288 prot_Q9BW60 [extracellular] + pmet_RE3165R [endoplasmic reticulum] -> CO2 [endoplasmic reticulum] + CoA [endoplasmic reticulum] + 3-oxo-docosa-cis,cis,cis-10,13,16-trienoyl-CoA [endoplasmic reticulum] | several | - | ELOVL1 | -
RE3165R (No3) | 0.00010288 prot_Q9H5J4 [extracellular] + pmet_RE3165R [endoplasmic reticulum] -> CO2 [endoplasmic reticulum] + CoA [endoplasmic reticulum] + 3-oxo-docosa-cis,cis,cis-10,13,16-trienoyl-CoA [endoplasmic reticulum] | several | - | ELOVL6 | -
RE3165R (No4) | 0.00010288 prot_Q9NXB9 [extracellular] + pmet_RE3165R [endoplasmic reticulum] -> CO2 [endoplasmic reticulum] + CoA [endoplasmic reticulum] + 3-oxo-docosa-cis,cis,cis-10,13,16-trienoyl-CoA [endoplasmic reticulum] | several | - | ELOVL2 | -
RE3104R (reversible) (No1) | dihomo-gamma-linolenoyl-CoA [endoplasmic reticulum] + NADP+ [endoplasmic reticulum] + 1.4172e-07 prot_Q9BW60 [extracellular] -> H+ [endoplasmic reticulum] + NADPH [endoplasmic reticulum] + trans-2-cis,cis,cis-8,11,14-eicosatetraenoyl-CoA [endoplasmic reticulum] | several | - | ELOVL1 | -
RE3147R (No1) | (4Z,7Z,10Z,13Z,16Z,19Z)-docosahexaenoyl-CoA [endoplasmic reticulum] + 3 H+ [endoplasmic reticulum] + NADPH [endoplasmic reticulum] + 3.8052e-06 prot_Q9BW60 [extracellular] -> (7Z,10Z,13Z,16Z)-docosatetraenoyl-CoA [endoplasmic reticulum] + NADP+ [endoplasmic reticulum] | several | - | ELOVL1 | -
RE3148R (arm) | (7Z,10Z,13Z,16Z)-docosatetraenoyl-CoA + malonyl-CoA -> pmet_RE3148R | endoplasmic reticulum | - | ELOVL5 or ELOVL1 or ELOVL6 or ELOVL2 | -
RE3148R (No1) | 0.00010288 prot_Q9NYP7 [extracellular] + pmet_RE3148R [endoplasmic reticulum] -> CO2 [endoplasmic reticulum] + CoA [endoplasmic reticulum] + H+ [endoplasmic reticulum] + 3-oxo-all-cis-6,9,12,15,18-tetracosapentaenoyl-CoA [endoplasmic reticulum] | several | - | ELOVL5 | -
RE3148R (No2) | 0.00010288 prot_Q9BW60 [extracellular] + pmet_RE3148R [endoplasmic reticulum] -> CO2 [endoplasmic reticulum] + CoA [endoplasmic reticulum] + H+ [endoplasmic reticulum] + 3-oxo-all-cis-6,9,12,15,18-tetracosapentaenoyl-CoA [endoplasmic reticulum] | several | - | ELOVL1 | -
RE3148R (No3) | 0.00010288 prot_Q9H5J4 [extracellular] + pmet_RE3148R [endoplasmic reticulum] -> CO2 [endoplasmic reticulum] + CoA [endoplasmic reticulum] + H+ [endoplasmic reticulum] + 3-oxo-all-cis-6,9,12,15,18-tetracosapentaenoyl-CoA [endoplasmic reticulum] | several | - | ELOVL6 | -
RE3148R (No4) | 0.00010288 prot_Q9NXB9 [extracellular] + pmet_RE3148R [endoplasmic reticulum] -> CO2 [endoplasmic reticulum] + CoA [endoplasmic reticulum] + H+ [endoplasmic reticulum] + 3-oxo-all-cis-6,9,12,15,18-tetracosapentaenoyl-CoA [endoplasmic reticulum] | several | - | ELOVL2 | -
RE3147R (reversible) (No1) | (7Z,10Z,13Z,16Z)-docosatetraenoyl-CoA [endoplasmic reticulum] + NADP+ [endoplasmic reticulum] + 1.4172e-07 prot_Q9BW60 [extracellular] -> (4Z,7Z,10Z,13Z,16Z,19Z)-docosahexaenoyl-CoA [endoplasmic reticulum] + 3 H+ [endoplasmic reticulum] + NADPH [endoplasmic reticulum] | several | - | ELOVL1 | -
Enoyl Coenzyme A Hydratase (arm) | 3alpha,7alpha,12alpha-trihydroxy-5beta-cholest-24-enoyl-CoA + H2O -> pmet_RE3248M | mitochondria | - | HADHA or EHHADH or ECHS1 or HADHB | -
Enoyl Coenzyme A Hydratase (No1) | 2.3837e-06 prot_P40939 [extracellular] + pmet_RE3248M [mitochondria] -> 24(R),25(R)-Varanoyl Coenzyme A [mitochondria] | several | - | HADHA | -
3-Hydroxyacyl Coenzyme A Dehydrogenase (arm) | NAD+ + 24(R),25(R)-Varanoyl Coenzyme A -> pmet_RE3250M | mitochondria | - | HSD17B10 or EHHADH or HSD17B4 or HADH | -
3-Hydroxyacyl Coenzyme A Dehydrogenase (No1) | 1.5288e-07 prot_Q99714 [extracellular] + pmet_RE3250M [mitochondria] -> H+ [mitochondria] + NADH [mitochondria] + 24-Oxo-25(R)-Trihydroxycoprostanoyl Coenzyme A [mitochondria] | several | - | HSD17B10 | -
3-Hydroxyacyl Coenzyme A Dehydrogenase (reversible) (arm) | H+ + NADH + 24-Oxo-25(R)-Trihydroxycoprostanoyl Coenzyme A -> pmet_RE3250M_REV | mitochondria | - | HSD17B10 or EHHADH or HSD17B4 or HADH | -
3-Hydroxyacyl Coenzyme A Dehydrogenase (reversible) (No1) | 5.4466e-07 prot_Q99714 [extracellular] + pmet_RE3250M_REV [mitochondria] -> NAD+ [mitochondria] + 24(R),25(R)-Varanoyl Coenzyme A [mitochondria] | several | - | HSD17B10 | -
Enoyl Coenzyme A Hydratase (reversible) (arm) | 24(R),25(R)-Varanoyl Coenzyme A -> pmet_RE3248M_REV | mitochondria | - | HADHA or EHHADH or ECHS1 or HADHB | -
Enoyl Coenzyme A Hydratase (reversible) (No1) | 2.3837e-06 prot_P40939 [extracellular] + pmet_RE3248M_REV [mitochondria] -> 3alpha,7alpha,12alpha-trihydroxy-5beta-cholest-24-enoyl-CoA [mitochondria] + H2O [mitochondria] | several | - | HADHA | -
Enoyl Coenzyme A Hydratase (reversible) (No2) | 1.5288e-07 prot_Q08426 [extracellular] + pmet_RE3248M_REV [mitochondria] -> 3alpha,7alpha,12alpha-trihydroxy-5beta-cholest-24-enoyl-CoA [mitochondria] + H2O [mitochondria] | several | - | EHHADH | -
Enoyl Coenzyme A Hydratase (reversible) (No3) | 4.9017e-08 prot_P30084 [extracellular] + pmet_RE3248M_REV [mitochondria] -> 3alpha,7alpha,12alpha-trihydroxy-5beta-cholest-24-enoyl-CoA [mitochondria] + H2O [mitochondria] | several | - | ECHS1 | -
Enoyl Coenzyme A Hydratase (reversible) (No4) | 1.8769e-05 prot_P55084 [extracellular] + pmet_RE3248M_REV [mitochondria] -> 3alpha,7alpha,12alpha-trihydroxy-5beta-cholest-24-enoyl-CoA [mitochondria] + H2O [mitochondria] | several | - | HADHB | -
3-Hydroxyacyl Coenzyme A Dehydrogenase (reversible) (No2) | 5.4466e-07 prot_Q08426 [extracellular] + pmet_RE3250M_REV [mitochondria] -> NAD+ [mitochondria] + 24(R),25(R)-Varanoyl Coenzyme A [mitochondria] | several | - | EHHADH | -
3-Hydroxyacyl Coenzyme A Dehydrogenase (reversible) (No3) | 1.4172e-06 prot_P51659 [extracellular] + pmet_RE3250M_REV [mitochondria] -> NAD+ [mitochondria] + 24(R),25(R)-Varanoyl Coenzyme A [mitochondria] | several | - | HSD17B4 | -
3-Hydroxyacyl Coenzyme A Dehydrogenase (reversible) (No4) | 5.4466e-07 prot_Q16836 [extracellular] + pmet_RE3250M_REV [mitochondria] -> NAD+ [mitochondria] + 24(R),25(R)-Varanoyl Coenzyme A [mitochondria] | several | - | HADH | -
3-Hydroxyacyl Coenzyme A Dehydrogenase (No2) | 1.5288e-07 prot_Q08426 [extracellular] + pmet_RE3250M [mitochondria] -> H+ [mitochondria] + NADH [mitochondria] + 24-Oxo-25(R)-Trihydroxycoprostanoyl Coenzyme A [mitochondria] | several | - | EHHADH | -
3-Hydroxyacyl Coenzyme A Dehydrogenase (No3) | 1.4172e-06 prot_P51659 [extracellular] + pmet_RE3250M [mitochondria] -> H+ [mitochondria] + NADH [mitochondria] + 24-Oxo-25(R)-Trihydroxycoprostanoyl Coenzyme A [mitochondria] | several | - | HSD17B4 | -
3-Hydroxyacyl Coenzyme A Dehydrogenase (No4) | 1.5288e-07 prot_Q16836 [extracellular] + pmet_RE3250M [mitochondria] -> H+ [mitochondria] + NADH [mitochondria] + 24-Oxo-25(R)-Trihydroxycoprostanoyl Coenzyme A [mitochondria] | several | - | HADH | -
Enoyl Coenzyme A Hydratase (No2) | 1.5288e-07 prot_Q08426 [extracellular] + pmet_RE3248M [mitochondria] -> 24(R),25(R)-Varanoyl Coenzyme A [mitochondria] | several | - | EHHADH | -
Enoyl Coenzyme A Hydratase (No3) | 4.9017e-08 prot_P30084 [extracellular] + pmet_RE3248M [mitochondria] -> 24(R),25(R)-Varanoyl Coenzyme A [mitochondria] | several | - | ECHS1 | -
Enoyl Coenzyme A Hydratase (No4) | 1.8769e-05 prot_P55084 [extracellular] + pmet_RE3248M [mitochondria] -> 24(R),25(R)-Varanoyl Coenzyme A [mitochondria] | several | - | HADHB | -
Enoyl Coenzyme A Hydratase (No1) | 3alpha,7alpha,12alpha-trihydroxy-5beta-cholest-24-enoyl-CoA [peroxisome] + H2O [peroxisome] + 1.5288e-07 prot_Q08426 [extracellular] -> 24(R),25(R)-Varanoyl Coenzyme A [peroxisome] | several | - | EHHADH | -
3-Hydroxyacyl Coenzyme A Dehydrogenase (arm) | NAD+ + 24(R),25(R)-Varanoyl Coenzyme A -> pmet_RE3250X | peroxisome | - | EHHADH or HSD17B4 | -
3-Hydroxyacyl Coenzyme A Dehydrogenase (No1) | 1.5288e-07 prot_Q08426 [extracellular] + pmet_RE3250X [peroxisome] -> H+ [peroxisome] + NADH [peroxisome] + 24-Oxo-25(R)-Trihydroxycoprostanoyl Coenzyme A [peroxisome] | several | - | EHHADH | -
3-Hydroxyacyl Coenzyme A Dehydrogenase (reversible) (arm) | H+ + NADH + 24-Oxo-25(R)-Trihydroxycoprostanoyl Coenzyme A -> pmet_RE3250X_REV | peroxisome | - | EHHADH or HSD17B4 | -
3-Hydroxyacyl Coenzyme A Dehydrogenase (reversible) (No1) | 5.4466e-07 prot_Q08426 [extracellular] + pmet_RE3250X_REV [peroxisome] -> NAD+ [peroxisome] + 24(R),25(R)-Varanoyl Coenzyme A [peroxisome] | several | - | EHHADH | -
Enoyl Coenzyme A Hydratase (reversible) (No1) | 24(R),25(R)-Varanoyl Coenzyme A [peroxisome] + 1.5288e-07 prot_Q08426 [extracellular] -> 3alpha,7alpha,12alpha-trihydroxy-5beta-cholest-24-enoyl-CoA [peroxisome] + H2O [peroxisome] | several | - | EHHADH | -
3-Hydroxyacyl Coenzyme A Dehydrogenase (reversible) (No2) | 1.4172e-06 prot_P51659 [extracellular] + pmet_RE3250X_REV [peroxisome] -> NAD+ [peroxisome] + 24(R),25(R)-Varanoyl Coenzyme A [peroxisome] | several | - | HSD17B4 | -
3-Hydroxyacyl Coenzyme A Dehydrogenase (No2) | 1.4172e-06 prot_P51659 [extracellular] + pmet_RE3250X [peroxisome] -> H+ [peroxisome] + NADH [peroxisome] + 24-Oxo-25(R)-Trihydroxycoprostanoyl Coenzyme A [peroxisome] | several | - | HSD17B4 | -
3-Hydroxyacyl Coenzyme A Dehydrogenase (No1) | H+ [cytosol] + NADPH [cytosol] + 2-trans-4-cis-decadienoyl-CoA [cytosol] + 1.5288e-07 prot_Q99714 [extracellular] -> NADP+ [cytosol] + trans-3-decenoyl-CoA [cytosol] | several | - | HSD17B10 | -
3-Hydroxyacyl Coenzyme A Dehydrogenase (reversible) (No1) | NADP+ [cytosol] + trans-3-decenoyl-CoA [cytosol] + 0.00021368 prot_Q99714 [extracellular] -> H+ [cytosol] + NADPH [cytosol] + 2-trans-4-cis-decadienoyl-CoA [cytosol] | several | - | HSD17B10 | -
Boundary reactions, cytosol, closed by default: Decenoyl Coenzyme A; Octenoyl Coenzyme A; (2E)-dodecenoyl-CoA; Decadienoyl Coenzyme A; Octadecenoyl Coenzyme A; Tetradecadienoyl Coenzyme A; Tetradecenoyl Coenzyme A.
Boundary reactions, extracellular, leaves the system: Cis,Cis-11,14-Eicosadienoic Acid.
Boundary reactions, extracellular, enters the system: Cis,Cis-11,14-Eicosadienoic Acid.